Cecum.out.p_ctg.gfa.seq.fa.len.linear.fa.bin.852 (ParkinsonLab/ChickenGIT_modeling): glucosylglycerol biosynthesis
Organism: an organism or community that the file does not name
7 reactions and 2 genes.

1. sn-Glycerol-3-phosphate:NAD+ 2-oxidoreductase (rxn00611_c0), EC 1.1.1.8
   H+ + NADH + Glycerone-phosphate => NAD + Glycerol-3-phosphate  (cytosol)
   Genes: sequence_2_646364_647365

2. sn-Glycerol-3-phosphate:NADP+ 2-oxidoreductase (rxn00612_c0), EC 1.1.1.94
   H+ + NADPH + Glycerone-phosphate => NADP + Glycerol-3-phosphate  (cytosol)
   Genes: sequence_2_646364_647365

3. alpha-D-Glucose 1-phosphate 1,6-phosphomutase (rxn00704_c0), EC 5.4.2.2, 2.7.5.1
   Glucose-1-phosphate <=> D-glucose-6-phosphate  (cytosol)
   Genes: sequence_7_168340_166811

4. D-Ribose 1,5-phosphomutase (rxn00778_c0), EC 5.4.2.2, 2.7.5.1
   Ribose 1-phosphate <=> ribose-5-phosphate  (cytosol)
   Genes: sequence_7_168340_166811

5. alpha-D-Hexose 1-phosphate 1,6-phosphomutase (rxn02379_c0), EC 5.4.2.2, 2.7.5.1
   alpha-D-Hexose 1-phosphate <=> alpha-D-Hexose 6-phosphate  (cytosol)
   Genes: sequence_7_168340_166811

6. alpha-D-glucose 1,6-phosphomutase (rxn12204_c0), EC 5.4.2.2, 2.7.5.1
   Glucose-1-phosphate <=> beta-D-Glucose 6-phosphate  (cytosol)
   Genes: sequence_7_168340_166811

7. D-Ribose 1,5-phosphomutase (rxn15115_c0), EC 5.4.2.2, 2.7.5.1
   Ribose 1-phosphate <=> alpha-D-Ribose 5-phosphate  (cytosol)
   Genes: sequence_7_168340_166811